One subsystem of AGORA2 Bacillus mycoides VD078, a genome-scale metabolic model of Bacillus mycoides VD078, version 2.01: 25 reactions and 31 genes.

1. aconitase (half-reaction A, Citrate hydro-lyase), EC 4.2.1.3
   Citrate <-> cis-Aconitate + H2O  (cytosol)
   Genes: (WP_002128503.1 or III_RS09580) and III_RS09580

2. aconitase (half-reaction B, Isocitrate hydro-lyase), EC 4.2.1.3
   cis-Aconitate + H2O <-> Isocitrate  (cytosol)
   Genes: III_RS09580 and (WP_002128503.1 or III_RS09580)

3. isocitrate dehydrogenase NAD irreversible
   Isocitrate + NAD+ -> 2-Oxoglutarate + CO2 + NADH  (cytosol)

4. 2-oxoglutarate synthase (rev), EC 1.2.7.3
   CO2 + Reduced ferredoxin + Succinyl-CoA <-> 2-Oxoglutarate + CoA + Oxidized ferredoxin + H+  (cytosol)
   Genes: 1053227.3.1748_14.peg or 1053227.3.1749_15.peg

5. 2-oxoglutarate dehydrogenase, EC 1.2.4.2
   2-Oxoglutarate + H+ + Thiamine diphosphate -> 3-Carboxy-1-hydroxypropyl-ThPP + CO2  (cytosol)
   Genes: 1053227.3.4195_11.peg or 1053227.3.4196_12.peg

6. 3-Carboxy-1-hydroxypropyl-ThPP:lipoamide, EC 1.2.4.2
   3-Carboxy-1-hydroxypropyl-ThPP + lipoamide <-> S-Succinyldihydrolipoamide + Thiamine diphosphate  (cytosol)
   Genes: 1053227.3.4195_11.peg or 1053227.3.4196_12.peg

7. Isocitrate Dehydrogenase (NADP), EC 1.1.1.42
   Isocitrate + NADP+ -> 2-Oxoglutarate + CO2 + NADPH  (cytosol)
   Genes: 1053227.3.934_7.peg

8. Isocitrate lyase, EC 4.1.3.1
   Isocitrate -> glyoxylate + Succinate  (cytosol)
   Genes: 1053227.3.4336_41.peg

9. succinate dehydrogenase
   FAD + Succinate -> FADH2 + Fumarate  (cytosol)
   Genes: (WP_002015286.1 or III_RS05050) and III_RS05060 and (III_RS05055 or WP_002034228.1)

10. fumarate reductase, EC 1.3.99.1
   Fumarate + Ubiquinol-8 -> Ubiquinone-8 + Succinate  (cytosol)

11. succinate dehydrogenase (irreversible), EC 1.3.5.2
   Ubiquinone-8 + Succinate -> Fumarate + Ubiquinol-8  (cytosol)
   Genes: 1053227.3.1013_32.peg or 1053227.3.1014_27.peg or 1053227.3.1015_28.peg

12. Fumarase, EC 4.2.1.2
   Fumarate + H2O <-> L-malate  (cytosol)
   Genes: 1053227.3.3718_36.peg or 1053227.3.4973_34.peg

13. (S)-Malate:FAD oxidoreductase, irreversible
   FAD + L-malate -> FADH2 + Oxaloacetate  (cytosol)
   Genes: WP_002127892.1 or III_RS12565

14. Malate Dehydrogenase, EC 1.1.1.299, 1.1.1.37
   L-malate + NAD+ <-> H+ + NADH + Oxaloacetate  (cytosol)
   Genes: 1053227.3.935_38.peg

15. ITP oxaloacetate carboxy lyase adding ITP phosphoenolpyruvate forming, irreversible
   ITP(3-) + Oxaloacetate -> CO2 + IDP(3-) + Phosphoenolpyruvate  (cytosol)
   Genes: WP_002014494.1 or III_RS08180 or III_RS11115

16. Oxaloacetate synthase, reversible, EC 2.3.3.1, 2.3.3.3, 4.1.3.7
   Citrate + CoA + H+ <-> Acetyl-CoA + H2O + Oxaloacetate  (cytosol)
   Genes: 1053227.3.933.peg

17. phosphoenolpyruvate carboxykinase, EC 4.1.1.49
   ATP + Oxaloacetate -> ADP + CO2 + Phosphoenolpyruvate  (cytosol)
   Genes: III_RS03815

18. Malate dehydrogenase (ubiquinone 8 as acceptor), EC 1.1.5.4
   L-malate + Ubiquinone-8 -> Oxaloacetate + Ubiquinol-8  (cytosol)
   Genes: 1053227.3.2575_40.peg

19. Malate dehydrogenase (menaquinone 8 as acceptor), EC 1.1.5.4
   L-malate + Menaquinone 8 -> Menaquinol 8 + Oxaloacetate  (cytosol)
   Genes: 1053227.3.2575_40.peg

20. malic enzyme (NAD), EC 1.1.1.38
   L-malate + NAD+ -> CO2 + NADH + Pyruvate  (cytosol)
   Genes: WP_002012227.1 or III_RS17875

21. succinate dehydrogenase (irreversible) (menaquinone8)
   Menaquinone 8 + Succinate -> Fumarate + Menaquinol 8  (cytosol)
   Genes: 1053227.3.1013_32.peg or 1053227.3.1014_27.peg or 1053227.3.1015_28.peg

22. succinyl-CoA synthetase (ADP-forming), EC 6.2.1.5
   ATP + CoA + Succinate <-> ADP + phosphate + Succinyl-CoA  (cytosol)
   Genes: 1053227.3.1687_21.peg or 1053227.3.1688_20.peg

23. succinyl-CoA:enzyme N6-(dihydrolipoyl)lysine S-succinyltransferase, irreversible
   dihydrolipoamide + Succinyl-CoA -> S-Succinyldihydrolipoamide + CoA  (cytosol)
   Genes: 1053227.3.4195_11.peg or 1053227.3.4196_12.peg

24. Citrate Lyase, EC 4.1.3.6
   Citrate -> Acetate + Oxaloacetate  (cytosol)

25. succinate dehyrdogenase, EC 1.3.99.1
   FADH2 + Ubiquinone-8 <-> FAD + Ubiquinol-8  (cytosol)
   Genes: (III_RS05060 and (WP_002034228.1 or III_RS05055)) or (WP_002015286.1 or III_RS05050)

Subsystem: Citric acid cycle